Cardiolipin Biosynthesis CL(11:0/i-13:0/17:0/17:0) (SMP0261604)

Organism: Mus musculus
Category: Metabolite Pathway / Metabolic

Summary:
Cardiolipin (CL) is an important component of the inner mitochondrial membrane where it constitutes about 20% of the total lipid composition. It is essential for the optimal function of numerous enzymes that are involved in mitochondrial energy metabolism (Wikipedia). Cardiolipin biosynthesis occurs mainly in the mitochondria, but there also exists an alternative synthesis route for CDP-diacylglycerol that takes place in the endoplasmic reticulum. This second route may supplement this pathway. All membrane-localized enzymes are coloured dark green in the image. First, dihydroxyacetone phosphate (or glycerone phosphate) from glycolysis is used by the cytosolic enzyme glycerol-3-phosphate dehydrogenase [NAD(+)] to synthesize sn-glycerol 3-phosphate. Second, the mitochondrial outer membrane enzyme glycerol-3-phosphate acyltransferase esterifies an acyl-group to the sn-1 position of sn-glycerol 3-phosphate to form 1-acyl-sn-glycerol 3-phosphate (lysophosphatidic acid or LPA). Third, the enzyme 1-acyl-sn-glycerol-3-phosphate acyltransferase converts LPA into phosphatidic acid (PA or 1,2-diacyl-sn-glycerol 3-phosphate) by esterifying an acyl-group to the sn-2 position of the glycerol backbone. PA is then transferred to the inner mitochondrial membrane to continue cardiolipin synthesis. Fourth, magnesium-dependent phosphatidate cytidylyltransferase catalyzes the conversion of PA into CDP-diacylglycerol. Fifth, CDP-diacylglycerol--glycerol-3-phosphate 3-phosphatidyltransferase synthesizes phosphatidylglycerophosphate (PGP). Sixth, phosphatidylglycerophosphatase and protein-tyrosine phosphatase dephosphorylates PGP to form phosphatidylglycerol (PG). Last, cardiolipin synthase catalyzes the synthesis of cardiolipin by transferring a phosphatidyl group from a second CDP-diacylglycerol to PG. It requires a divalent metal cation cofactor.

References:
PMID 3027100, PMID 3755721, PMID 3015943, PMID 1721057, PMID 16682971, PMID 16141072